Cardiolipin Biosynthesis CL(15:0/a-15:0/18:0/25:0) (SMP0222368)

Organism: Homo sapiens
Category: Metabolite Pathway / Metabolic

Reactions among these elements:
1. Dihydroxyacetone phosphate + NADH => Glycerol 3-phosphate + NAD; catalysed by Glycerol-3-phosphate dehydrogenase [NAD(+)], cytoplasmic (GPD1)
2. CDP-DG(15:0/15:0) + Glycerol 3-phosphate => PGP(15:0/15:0) + Cytidine monophosphate; catalysed by CDP-diacylglycerol--glycerol-3-phosphate 3-phosphatidyltransferase, mitochondrial

Proteins:
Glycerol-3-phosphate dehydrogenase [NAD(+)], cytoplasmic (GPD1, P21695); 1-Acyl-sn-glycerol-3-phosphate acyltransferase epsilon (AGPAT5, Q9NUQ2); Phosphatidate cytidylyltransferase 2 (CDS2, O95674); CDP-diacylglycerol--glycerol-3-phosphate 3-phosphatidyltransferase, mitochondrial (PGS1, Q32NB8); Phosphatidylglycerophosphatase and protein-tyrosine phosphatase 1 (PTPMT1, Q8WUK0); Cardiolipin synthase (CRLS1, Q9UJA2); Glycerol-3-phosphate acyltransferase

Genes in the diagram:
GPAM

Metabolites:
CDP-DG(15:0/15:0); Coenzyme A; Cytidine monophosphate; Cytidine triphosphate; Dihydroxyacetone phosphate; Glycerol 3-phosphate; Hydrogen Ion; LysoPA(15:0/0:0); NAD; NADH; Oleoyl-CoA; PA(15:0/15:0); PG(16:0/16:0); PGP(15:0/15:0); Phosphate; Pyrophosphate; Tetradecanoyl-CoA ; Water

Description:
Cardiolipin (CL) is an important component of the inner mitochondrial membrane where it constitutes about 20% of the total lipid composition. It is essential for the optimal function of numerous enzymes that are involved in mitochondrial energy metabolism (Wikipedia). Cardiolipin biosynthesis occurs mainly in the mitochondria, but there also exists an alternative synthesis route for CDP-diacylglycerol that takes place in the endoplasmic reticulum. This second route may supplement this pathway. All membrane-localized enzymes are coloured dark green in the image. First, dihydroxyacetone phosphate (or glycerone phosphate) from glycolysis is used by the cytosolic enzyme glycerol-3-phosphate dehydrogenase [NAD(+)] to synthesize sn-glycerol 3-phosphate. Second, the mitochondrial outer membrane enzyme glycerol-3-phosphate acyltransferase esterifies an acyl-group to the sn-1 position of sn-glycerol 3-phosphate to form 1-acyl-sn-glycerol 3-phosphate (lysophosphatidic acid or LPA). Third, the enzyme 1-acyl-sn-glycerol-3-phosphate acyltransferase converts LPA into phosphatidic acid (PA or 1,2-diacyl-sn-glycerol 3-phosphate) by esterifying an acyl-group to the sn-2 position of the glycerol backbone. PA is then transferred to the inner mitochondrial membrane to continue cardiolipin synthesis. Fourth, magnesium-dependent phosphatidate cytidylyltransferase catalyzes the conversion of PA into CDP-diacylglycerol. Fifth, CDP-diacylglycerol--glycerol-3-phosphate 3-phosphatidyltransferase synthesizes phosphatidylglycerophosphate (PGP). Sixth, phosphatidylglycerophosphatase and protein-tyrosine phosphatase dephosphorylates PGP to form phosphatidylglycerol (PG). Last, cardiolipin synthase catalyzes the synthesis of cardiolipin by transferring a phosphatidyl group from a second CDP-diacylglycerol to PG. It requires a divalent metal cation cofactor.

References:
PMID 16678169, PMID 21173190, PMID 22409430, PMID 18238778, PMID 24549054, PMID 7772607, PMID 14702039, PMID 17974005